metaCycRxns (SysBioChalmers/RAVEN): toluene degradation to benzoate
Organism: an organism or community that the file does not name
3 reactions.

- O2 + 2 H+ + 2 Reduced-ferredoxins + Toluol => Phenylcarbinol + 2 Oxidized-ferredoxins + H2O. toluene monooxygenase (pWW0) (EC 1.14.15.26), no gene assigned.
- Phenylcarbinol + NAD <=> Benzaldehyde + NADH + H+. Benzyl alcohol:NAD+ oxidoreductase (EC 1.1.1.90), no gene assigned.
- Benzaldehyde + NAD + H2O <=> Benzoate + NADH + 2 H+. Benzaldehyde:NAD+ oxidoreductase (EC 1.2.1.28), no gene assigned.